C5-Branched dibasic acid metabolism - Acinetobacter baumannii TCDC-AB0715
KEGG pathway abd00660
Organism: Acinetobacter baumannii TCDC-AB0715 (Prokaryotes > Bacteria > other Gammaproteobacteria > Acinetobacter)
The steps and any description are KEGG's general ones. This genome's genes are matched to them by orthology.
Class: Metabolism > Carbohydrate metabolism

Isoleucine biosynthesis, pyruvate => 2-oxobutanoate (module M00535, partly present):
(1) Pyruvate => (R)-2-Methylmalate. Reaction R07399. No gene is listed for this step.
(2) (R)-2-Methylmalate <=> 2-Methylmaleate. (R)-2-Methylmalate <=> 2-Methylmaleate + H2O (R03896, EC 4.2.1.35). Catalysed by 3-isopropylmalate/(R)-2-methylmalate dehydratase large subunit: leuC (ABTW07_0456); 3-isopropylmalate/(R)-2-methylmalate dehydratase small subunit: leuD (ABTW07_0457).
(3) 2-Methylmaleate <=> D-erythro-3-Methylmalate. 2-Methylmaleate + H2O <=> D-erythro-3-Methylmalate (R03898, EC 4.2.1.35). Catalysed by 3-isopropylmalate/(R)-2-methylmalate dehydratase large subunit: leuC; 3-isopropylmalate/(R)-2-methylmalate dehydratase small subunit: leuD.
(4) D-erythro-3-Methylmalate <=> 2-Oxobutanoate. 2-Oxobutanoate + CO2 + NADH + H+ <=> D-erythro-3-Methylmalate + NAD+ (R00994, EC 1.1.1.85). Catalysed by 3-isopropylmalate dehydrogenase: leuB (ABTW07_0459).

Further reactions:
* Pyruvate => (S)-2-Acetolactate. (S)-2-Acetolactate + CO2 <=> 2 Pyruvate (R00226, EC 2.2.1.6). Catalysed by acetolactate synthase I/II/III large subunit: ABTW07_0580, ABTW07_1048; acetolactate synthase I/III small subunit: ilvN (ABTW07_0581).
* Itaconate <=> Itaconyl-CoA. ATP + Itaconate + CoA <=> ADP + Orthophosphate + Itaconyl-CoA (R02404, EC 6.2.1.5). Catalysed by succinyl-CoA synthetase alpha subunit: sucD (ABTW07_3174); succinyl-CoA synthetase beta subunit: sucC (ABTW07_3175).
